One subsystem of Path2Models BMID000000141216, a genome-scale metabolic model of Sulfurimonas denitrificans (strain ATCC 33889 / DSM 1251): 30 reactions and 38 genes.
The model assigns no subsystems; reactions are grouped by the KEGG pathway of their KEGG reaction, so a group may be only a fragment of its pathway. Arrows are two-way because the pipeline did not curate directions.

- D-fructofuranose 1,6-bisphosphate(4-) ⇌ D-glyceraldehyde 3-phosphate + glycerone phosphate in the intracellular. D-fructose-1,6-bisphosphate D-glyceraldehyde-3-phosphate-lyase (glycerone-phosphate-forming) (EC 4.1.2.13), encoded by Suden_0509 or MetaCyc_GH9P_530_MONOMER.
- H(+) + NADH(2-) + 3-phosphonato-D-glyceroyl phosphate(4-) ⇌ D-glyceraldehyde 3-phosphate + NAD(+) + phosphate in the intracellular. D-glyceraldehyde-3-phosphate:NAD+ oxidoreductase (phosphorylating) (EC 1.2.1.12, 1.2.1.13, 1.2.1.59), encoded by Suden_1754 or MetaCyc_GH9P_1809_MONOMER.
- glycerone phosphate ⇌ D-glyceraldehyde 3-phosphate in the intracellular. D-glyceraldehyde-3-phosphate aldose-ketose-isomerase (EC 5.3.1.1), encoded by Suden_1752 or MetaCyc_GH9P_1807_MONOMER.
- H(+) + 3-phosphonato-D-glyceroyl phosphate(4-) + NADPH ⇌ NADP(+) + D-glyceraldehyde 3-phosphate + phosphate in the intracellular. D-glyceraldehyde-3-phosphate:NADP+ oxidoreductase (phosphorylating) (EC 1.2.1.13, 1.2.1.59), encoded by Suden_1754.
- 2 H(+) + 3-phospho-D-glycerate + 2 reduced ferredoxin ⇌ 2 oxidized ferredoxin + H2O + D-glyceraldehyde 3-phosphate in the intracellular. D-glyceraldehyde-3-phosphate:ferredoxin oxidoreductase (EC 1.2.7.5, 1.2.7.6), no gene assigned.
- H(+) + CO(2) + reduced ferredoxin + acetyl-CoA(4-) ⇌ CoA + oxidized ferredoxin + pyruvate in the intracellular. pyruvate:ferredoxin 2-oxidoreductase (CoA-acetylating) (EC 1.2.7.-, 1.2.7.1), encoded by Suden_0096 or Suden_0097 or Suden_0098 or Suden_0099.
- H(+) + H(+) + pyruvate + Thiamine diphosphate ⇌ CO(2) + 2-Hydroxyethyl-ThPP in the intracellular. pyruvate:thiamin diphosphate acetaldehydetransferase (decarboxylating) (EC 1.2.4.1, 2.2.1.6, 4.1.1.1), encoded by Suden_1140 or Suden_1141 or Suden_0096 or Suden_0097 or Suden_0098 or Suden_0099.
- H(+) + [Dihydrolipoyllysine-residue acetyltransferase] S-acetyldihydrolipoyllysine + Thiamine diphosphate ⇌ 2-Hydroxyethyl-ThPP + Enzyme N6-(lipoyl)lysine in the intracellular. R03270 (EC 1.2.4.1), encoded by Suden_0096 or Suden_0097 or Suden_0098 or Suden_0099.
- H(+) + NADH(2-) + Enzyme N6-(lipoyl)lysine ⇌ dihydrolipoylprotein + NAD(+) in the intracellular. enzyme N6-(dihydrolipoyl)lysine:NAD+ oxidoreductase (EC 1.8.1.4), encoded by Suden_1052 or Suden_1053 or Suden_1054 or Suden_1055 or Suden_0096 or Suden_0097 or Suden_0098 or Suden_0099.
- dihydrolipoylprotein + acetyl-CoA(4-) ⇌ CoA + [Dihydrolipoyllysine-residue acetyltransferase] S-acetyldihydrolipoyllysine in the intracellular. acetyl-CoA:enzyme N6-(dihydrolipoyl)lysine S-acetyltransferase (EC 2.3.1.12), encoded by Suden_0096 or Suden_0097 or Suden_0098 or Suden_0099.
- H(+) + NADH(2-) + pyruvate ⇌ (S)-lactate + NAD(+) in the intracellular. (S)-Lactate:NAD+ oxidoreductase (EC 1.1.1.27), encoded by MetaCyc_GH9P_1090_MONOMER.
- H(+) + NADH(2-) + acetaldehyde ⇌ ethanol + NAD(+) in the intracellular. ethanol:NAD+ oxidoreductase (EC 1.1.1.1, 1.1.1.6, 1.1.1.71, 1.1.1.78), no gene assigned.
- H2O + acetaldehyde + NAD(+) ⇌ 2 H(+) + NADH(2-) + acetate in the intracellular. Acetaldehyde:NAD+ oxidoreductase (EC 1.17.1.4, 1.2.1.18, 1.2.1.19, 1.2.1.21, 1.2.1.22, 1.2.1.24, 1.2.1.28, 1.2.1.3, 1.2.1.31, 1.2.1.32, 1.2.1.36, 1.2.1.39, 1.2.1.41, 1.2.1.46, 1.2.1.47, 1.2.1.48, 1.2.1.5, 1.2.1.69, 1.2.1.8, 1.5.1.12), encoded by MetaCyc_GH9P_1954_MONOMER.
- diphosphate(3-) + AMP + acetyl-CoA(4-) ⇌ CoA + acetate + ATP in the intracellular. Acetate:CoA ligase (AMP-forming) (EC 6.2.1.1), encoded by Suden_1451 or MetaCyc_GH9P_1500_MONOMER.
- CoA + acetate + ATP ⇌ acetyl-CoA(4-) + ADP + phosphate in the intracellular. Acetate:CoA ligase (ADP-forming) (EC 6.2.1.13), encoded by Suden_1451.
- CO(2) + ADP + phosphoenolpyruvate ⇌ ATP + oxaloacetate in the intracellular. ATP:oxaloacetate carboxy-lyase (transphosphorylating;phosphoenolpyruvate-forming) (EC 4.1.1.49), encoded by Suden_1696 or MetaCyc_GH9P_1749_MONOMER.
- H(+) + oxaloacetate + GTP ⇌ CO(2) + GDP(2-) + phosphoenolpyruvate in the intracellular. GTP:oxaloacetate carboxy-lyase (adding GTP;phosphoenolpyruvate-forming) (EC 4.1.1.32), encoded by Suden_1696.
- H(+) + CO(2) + phosphoenolpyruvate + IDP ⇌ ITP(3-) + oxaloacetate in the intracellular. ITP:oxaloacetate carboxy-lyase (adding ITP; phosphoenolpyruvate-forming) (EC 4.1.1.32, 4.1.1.49), encoded by Suden_1696.
- H2O + phosphoenolpyruvate ⇌ 2-phospho-D-glycerate in the intracellular. 2-phospho-D-glycerate hydro-lyase (phosphoenolpyruvate-forming) (EC 4.2.1.11), encoded by Suden_2001 or MetaCyc_GH9P_2056_MONOMER.
- 3-phospho-D-glycerate ⇌ 2-phospho-D-glycerate in the intracellular. 2-Phospho-D-glycerate 2,3-phosphomutase (EC 5.4.2.1, 5.4.2.4), encoded by Suden_1614 or MetaCyc_GH9P_115_MONOMER or MetaCyc_GH9P_1663_MONOMER.
- pyruvate + ATP ⇌ H(+) + ADP + phosphoenolpyruvate in the intracellular. ATP:pyruvate 2-O-phosphotransferase (EC 2.7.1.40), encoded by Suden_1775.
- H(+) + D-fructofuranose 1,6-bisphosphate(4-) + ADP ⇌ ATP + beta-D-fructofuranose 6-phosphate(2-) in the intracellular. ATP:D-fructose-6-phosphate 1-phosphotransferase (EC 2.7.1.11), encoded by Suden_0549 or Suden_1063 or MetaCyc_GH9P_570_MONOMER.
- H2O + D-fructofuranose 1,6-bisphosphate(4-) ⇌ beta-D-fructofuranose 6-phosphate(2-) + phosphate in the intracellular. D-Fructose-1,6-bisphosphate 1-phosphohydrolase (EC 3.1.3.11), encoded by Suden_1063 or Suden_0549 or MetaCyc_GH9P_1107_MONOMER.
- beta-D-fructofuranose 6-phosphate(2-) ⇌ alpha-D-glucose 6-phosphate(2-) in the intracellular. alpha-D-Glucose 6-phosphate ketol-isomerase (EC 5.3.1.9), encoded by Suden_1472 or MetaCyc_GH9P_1521_MONOMER.
- alpha-D-glucose 6-phosphate(2-) ⇌ alpha-D-glucose 1-phosphate(2-) in the intracellular. alpha-D-Glucose 1-phosphate 1,6-phosphomutase (EC 5.4.2.10, 5.4.2.2, 5.4.2.5, 5.4.2.6, 5.4.2.8), encoded by Suden_0623.
- alpha-D-glucose 6-phosphate(2-) ⇌ beta-D-glucose 6-phosphate(2-) in the intracellular. alpha-D-Glucose 6-phosphate ketol-isomerase (EC 5.1.3.15, 5.3.1.9), encoded by Suden_1472 or Suden_2076.
- beta-D-fructofuranose 6-phosphate(2-) ⇌ beta-D-glucose 6-phosphate(2-) in the intracellular. D-glucose-6-phosphate aldose-ketose-isomerase (EC 5.3.1.9), encoded by Suden_1472 or MetaCyc_GH9P_1521_MONOMER.
- H(+) + AMP + D-fructofuranose 1,6-bisphosphate(4-) ⇌ ADP + beta-D-fructofuranose 6-phosphate(2-) in the intracellular. ADP:D-fructose-6-phosphate 1-phosphotransferase (EC 2.7.1.146), encoded by Suden_0549 or Suden_1063.
- H(+) + 2,3-bisphosphonato-D-glycerate(5-) ⇌ 3-phosphonato-D-glyceroyl phosphate(4-) in the intracellular. 3-phospho-D-glycerate 1,2-phosphomutase (EC 5.4.2.1, 5.4.2.4), encoded by MetaCyc_GH9P_115_MONOMER.
- 3-phosphonato-D-glyceroyl phosphate(4-) + ADP ⇌ 3-phospho-D-glycerate + ATP in the intracellular. ATP:3-phospho-D-glycerate 1-phosphotransferase (EC 2.7.2.3), encoded by Suden_1753 or MetaCyc_GH9P_1808_MONOMER.

Subsystem: Glycolysis / Gluconeogenesis